galactosedegradationII in an organism or community that the file does not name
Subsystem of PlantCoreMetabolism v2.0.0 (cropsinsilico/tissue-specific-FBA-models), a genome-scale metabolic model of an organism or community that the file does not name. It holds 3 reactions.

- 0.5 UTP + GLC-1-P + 0.5 aUTP <=> 0.35 aPPI + 0.65 PPi + 0.15 H+ + UDP_GLUCOSE in the cytoplasm. GLUC1PURIDYLTRANS-RXN:UTP--glucose-1-phosphate uridylyltransferase (EC 2.7.7.9), no gene assigned.
- H2O + UDP_GLUCOSE + 2 NAD => UDP-GLUCURONATE + 2 H+ + 2 NADH in the cytoplasm. UGD-RXN:NIL (EC 1.1.1.22), no gene assigned.
- 0.5 aUDP + Sucrose + 0.5 UDP => UDP_GLUCOSE + FRU + 0.5 H+ in the cytoplasm. SUCROSE-SYNTHASE-RXN:Sucrose synthase (EC 2.4.1.13), no gene assigned.